One subsystem of AGORA2 Escherichia coli APEC O78, a genome-scale metabolic model of Escherichia coli APEC O78, version 2.01: 17 reactions and 25 genes.

1. 5aizc decarboxylase, EC 4.1.1.21
   5-amino-1-(5-phospho-D-ribosyl)imidazole-4-carboxylate + H+ -> 5-amino-1-(5-phospho-D-ribosyl)imidazole + CO2  (cytosol)
   Genes: (APECO78_RS06295 and APECO78_RS06300) or APECO78_RS06295 or APECO78_RS06300
   MetaNetX MNXR81638

2. 5-Hydroxyisourate amidohydrolase
   5-Hydroxyisourate + H2O <-> 5-Hydroxy-2-oxo-4-ureido-2,5-dihydro-1H-imidazole-5-carboxylate + H+  (cytosol)
   Genes: APECO78_RS09670 or WP_000126556.1

3. Adenosine Deaminase, EC 3.5.4.4
   Adenosine + H2O + H+ -> Inosine + Ammonium  (cytosol)
   Genes: APECO78_RS12400 or WP_000567478.1
   Rhea 24411; KEGG R01560; MetaNetX MNXR95432

4. Purine-Nucleoside Phosphorylase (Inosine), EC 2.4.2.1, 2.4.2.15
   Inosine + phosphate <-> Hypoxanthine + alpha-D-Ribose 1-phosphate  (cytosol)
   Genes: APECO78_RS03475 or APECO78_RS16440 or (WP_000224877.1 or WP_000084573.1)
   Rhea 27649; KEGG R01863; MetaNetX MNXR103347

5. Purine-Nucleoside Phosphorylase (Deoxyinosine), EC 2.4.2.1, 2.4.2.4
   Deoxyinosine + phosphate <-> 2-Deoxy-D-ribose 1-phosphate + Hypoxanthine  (cytosol)
   Genes: APECO78_RS03475 or APECO78_RS16440 or (WP_000224877.1 or WP_000084573.1)
   Rhea 27753; KEGG R02748; MetaNetX MNXR103348

6. Purine-Nucleoside Phosphorylase (Deoxyadenosine), EC 2.4.2.1
   2-deoxyadenosine + phosphate <-> 2-Deoxy-D-ribose 1-phosphate + Adenine  (cytosol)
   Genes: APECO78_RS03475 or APECO78_RS16440 or (WP_000084573.1 or WP_000224877.1)
   Rhea 27745; KEGG R02557; MetaNetX MNXR103344

7. Purine-Nucleoside Phosphorylase (Deoxyguanosine), EC 2.4.2.1, 2.4.2.4
   Deoxyguanosine + phosphate <-> 2-Deoxy-D-ribose 1-phosphate + Guanine  (cytosol)
   Genes: APECO78_RS03475 or APECO78_RS16440 or (WP_000224877.1 or WP_000084573.1)
   Rhea 27741; KEGG R01969; MetaNetX MNXR103346

8. Guanine Deaminase, EC 3.5.4.3
   Guanine + H2O + H+ -> Ammonium + Xanthine  (cytosol)
   Genes: (APECO78_RS18885 or WP_001299798.1) or (WP_000567478.1 or APECO78_RS12400)
   Rhea 14668; KEGG R01676; MetaNetX MNXR100464

9. Xanthine phosphoribosyltransferase, reversible, EC 2.4.2.22, 2.4.2.8
   Diphosphate + Xanthosine 5-phosphate <-> 5-Phospho-alpha-D-ribose 1-diphosphate + Xanthine  (cytosol)
   Genes: APECO78_RS04210 or APECO78_RS04790 or WP_001291992.1
   MetaNetX MNXR70076

10. Xanthine:NAD+ Oxidoreductase, EC 1.17.1.4
   H2O + NAD+ + Xanthine -> H+ + NADH + Urate  (cytosol)
   Genes: APECO78_RS05145 or (APECO78_RS18800 and APECO78_RS18805 and APECO78_RS18810)
   MetaNetX MNXR5348

11. Purine-Nucleoside Phosphorylase (Guanosine), EC 2.4.2.1, 2.4.2.15
   Guanosine + phosphate <-> Guanine + alpha-D-Ribose 1-phosphate  (cytosol)
   Genes: APECO78_RS03475 or APECO78_RS16440 or (WP_000084573.1 or WP_000224877.1)
   Rhea 13236; KEGG R02147; MetaNetX MNXR103345

12. Purine nucleoside:orthophosphate ribosyltransferase
   Nebularine + phosphate <-> Purine + alpha-D-Ribose 1-phosphate  (cytosol)
   Genes: WP_000084573.1 or WP_000224877.1

13. adenosine hydrolase, EC 3.2.2.8
   Adenosine + H2O -> Adenine + D-ribose  (cytosol)
   Genes: APECO78_RS15125 or APECO78_RS03725
   MetaNetX MNXR68287

14. allantoinase, EC 3.5.2.5
   Allantoin + H2O -> allantoate + H+  (cytosol)
   Genes: APECO78_RS06245
   MetaNetX MNXR81659

15. 5-Nucleotidase (IMP), EC 3.1.3.5, 3.1.3.99
   H2O + IMP -> Inosine + phosphate  (cytosol)
   Genes: APECO78_RS06120
   Rhea 27721; KEGG R01126; MetaNetX MNXR102030

16. ureidoglycolate dehydrogenase, EC 1.1.1.154
   NAD+ + (-)-Ureidoglycolate -> H+ + NADH + Oxalureate  (cytosol)
   Genes: (APECO78_RS06270 or WP_000700769.1) or (WP_000700769.1 or APECO78_RS06270)
   MetaNetX MNXR5296

17. (S)-urdglyc[c]:nad[c]P+ oxidoreductase, EC 1.1.1.154
   NADP+ + (-)-Ureidoglycolate <-> H+ + NADPH + Oxalureate  (cytosol)
   Genes: (WP_000700769.1 or APECO78_RS06270) or (WP_000700769.1 or APECO78_RS06270)
   MetaNetX MNXR6856

Genes: APECO78_RS06295, APECO78_RS06300, APECO78_RS09670, WP_000126556.1, APECO78_RS12400, WP_000567478.1, APECO78_RS15125, APECO78_RS03725, APECO78_RS06245, APECO78_RS18885, WP_001299798.1, APECO78_RS06120, WP_000084573.1, WP_000224877.1, APECO78_RS03475, APECO78_RS16440, APECO78_RS06270, WP_000700769.1, APECO78_RS04210, APECO78_RS04790, WP_001291992.1, APECO78_RS05145, APECO78_RS18800, APECO78_RS18805, APECO78_RS18810

Subsystem: Purine catabolism